One subsystem of TBhypo680Balanced (celawson87/reverseEcology), a genome-scale metabolic model of an organism or community that the file does not name: 7 reactions and 4 genes.

reaction | equation | compartment | EC | gene rule | PMID
Butyro-betaine ABC transport | ATP [cytoplasm] + H2O [cytoplasm] + Butyro-betaine [extracellular] → ADP [cytoplasm] + H+ [cytoplasm] + Phosphate [cytoplasm] + Butyro-betaine [cytoplasm] | several | - | unknown genes and kb|g.234918.CDS.728 | -
Betaine-ABC transport | ATP [cytoplasm] + H2O [cytoplasm] + BET [extracellular] → ADP [cytoplasm] + H+ [cytoplasm] + Phosphate [cytoplasm] + BET [cytoplasm] | several | 3.A.1.12.- | kb|g.234918.CDS.729 or unknown genes and kb|g.234918.CDS.728) | -
Crotono-betaine ABC transport | ATP [cytoplasm] + H2O [cytoplasm] + crotonobetaine [extracellular] → ADP [cytoplasm] + H+ [cytoplasm] + Phosphate [cytoplasm] + crotonobetaine [cytoplasm] | several | - | unknown genes and kb|g.234918.CDS.728 | -
arsenobetaine transport in via ABC system | ATP [cytoplasm] + H2O [cytoplasm] + ARSENOBETAINE [extracellular] → ADP [cytoplasm] + H+ [cytoplasm] + Phosphate [cytoplasm] + ARSENOBETAINE [cytoplasm] | several | - | unknown genes and kb|g.234918.CDS.728 | -
choline dehydrogenase | NAD + Choline ⇌ H+ + NADH + Betaine aldehyde | cytoplasm | 1.1.1.1 | kb|g.234918.CDS.726 | -
p-cumic alcohol:NAD+ oxidoreductase | NAD + H2O + Betaine aldehyde → 2 H+ + NADH + BET | cytoplasm | 1.2.1.8 | kb|g.234918.CDS.730 | -
p-Cumic alcohol:NADP+ oxidoreductase | H2O + NADP + Betaine aldehyde → 2 H+ + NADPH + BET | cytoplasm | 1.2.1.8 | kb|g.234918.CDS.730 | -

Genes: kb|g.234918.CDS.728, kb|g.234918.CDS.730, kb|g.234918.CDS.729, kb|g.234918.CDS.726

Subsystem: Choline and Betaine Uptake and Betaine Biosynthesis